Cardiolipin Biosynthesis CL(i-12:0/i-22:0/i-22:0/i-21:0) (SMP0054595, PW055503)

Organism: Homo sapiens
Category: Disease

Description
Cardiolipin (CL) is an important component of the inner mitochondrial membrane where it constitutes about 20% of the total lipid composition. It is essential for the optimal function of numerous enzymes that are involved in mitochondrial energy metabolism. (Wikipedia) Cardiolipin biosynthesis occurs mainly in the mitochondria, but there also exists an alternative synthesis route for CDP-diacylglycerol that takes place in the endoplasmic reticulum. This second route may supplement this pathway. All membrane-localized enzymes are coloured dark green in the image. First, dihydroxyacetone phosphate (or glycerone phosphate) from glycolysis is used by the cytosolic enzyme glycerol-3-phosphate dehydrogenase [NAD(+)] to synthesize sn-glycerol 3-phosphate. Second, the mitochondrial outer membrane enzyme glycerol-3-phosphate acyltransferase esterifies an acyl-group to the sn-1 position of sn-glycerol 3-phosphate to form 1-acyl-sn-glycerol 3-phosphate (lysophosphatidic acid or LPA). Third, the enzyme 1-acyl-sn-glycerol-3-phosphate acyltransferase converts LPA into phosphatidic acid (PA or 1,2-diacyl-sn-glycerol 3-phosphate) by esterifying an acyl-group to the sn-2 position of the glycerol backbone. PA is then transferred to the inner mitochondrial membrane to continue cardiolipin synthesis. Fourth, magnesium-dependent phosphatidate cytidylyltransferase catalyzes the conversion of PA into CDP-diacylglycerol. Fifth, CDP-diacylglycerol--glycerol-3-phosphate 3-phosphatidyltransferase synthesizes phosphatidylglycerophosphate (PGP). Sixth, phosphatidylglycerophosphatase and protein-tyrosine phosphatase dephosphorylates PGP to form phosphatidylglycerol (PG). Last, cardiolipin synthase catalyzes the synthesis of cardiolipin by transferring a phosphatidyl group from a second CDP-diacylglycerol to PG. It requires a divalent metal cation cofactor. Newly synthesized cardiolipins undergo remodeling, a process carried out by the enzyme tafazzin. A mutated tafazzin gene disrupts this post-synthetic remodeling and causes Barth syndrome (BTHS), an X-linked human disease (PMID: 16973164). BTHS patients seem to lack acyl specificity and consequently, many potential cardiolipin species can exist (PMID: 16226238).

Steps
1. NADH + Dihydroxyacetone phosphate + Hydrogen Ion => NAD + Glycerol 3-phosphate; catalyst: Glycerol-3-phosphate dehydrogenase [NAD(+)], cytoplasmic (GPD1)
2. Isododecanoyl-CoA + Glycerol 3-phosphate => Coenzyme A + LPA(i-12:0/0:0); catalyst: Glycerol-3-phosphate acyltransferase 1, mitochondrial (GPAM)
3. LPA(i-12:0/0:0) + Isodocosanoyl-CoA => Coenzyme A + PA(i-12:0/i-22:0); catalyst: 1-acyl-sn-glycerol-3-phosphate acyltransferase epsilon (AGPAT5)
4. PA(i-12:0/i-22:0) + Cytidine triphosphate => CDP-DG(i-12:0/i-22:0) + Pyrophosphate; catalyst: Phosphatidate cytidylyltransferase 2 (CDS2); EC 2.7.7.41
5. CDP-DG(i-12:0/i-22:0) + Glycerol 3-phosphate => Cytidine monophosphate + PGP(i-12:0/i-22:0); catalyst: CDP-diacylglycerol--glycerol-3-phosphate 3-phosphatidyltransferase, mitochondrial (PGS1); EC 2.7.8.5
6. Water + PGP(i-12:0/i-22:0) => PG(i-12:0/i-22:0) + Phosphate; catalyst: Phosphatidylglycerophosphatase and protein-tyrosine phosphatase 1 (PTPMT1)
7. PG(i-12:0/i-22:0) + CDP-DG(i-22:0/i-21:0) => Cytidine monophosphate + CL(i-12:0/i-22:0/i-22:0/i-21:0); catalyst: Cardiolipin synthase (CRLS1)

Linked pathways
Glycolysis via Dihydroxyacetone phosphate

Proteins
Phosphatidate cytidylyltransferase 2 (CDS2, O95674); Cardiolipin synthase (CRLS1, Q9UJA2); CDP-diacylglycerol--glycerol-3-phosphate 3-phosphatidyltransferase, mitochondrial (PGS1, Q32NB8); Glycerol-3-phosphate acyltransferase 1, mitochondrial (GPAM, Q9HCL2); Glycerol-3-phosphate dehydrogenase [NAD(+)], cytoplasmic (GPD1, P21695); Phosphatidylglycerophosphatase and protein-tyrosine phosphatase 1 (PTPMT1, Q8WUK0); 1-acyl-sn-glycerol-3-phosphate acyltransferase epsilon (AGPAT5, Q9NUQ2)

Metabolites
CDP-DG(i-12:0/i-22:0); CDP-DG(i-22:0/i-21:0); CL(i-12:0/i-22:0/i-22:0/i-21:0); Coenzyme A; Cytidine monophosphate; Cytidine triphosphate; Dihydroxyacetone phosphate; Glycerol 3-phosphate; Hydrogen Ion; Isodocosanoyl-CoA; Isododecanoyl-CoA; LPA(i-12:0/0:0); NAD; NADH; PA(i-12:0/i-22:0); PG(i-12:0/i-22:0); PGP(i-12:0/i-22:0); Phosphate; Pyrophosphate; Water

References
PMID 16678169, PMID 21173190, PMID 22409430, PMID 18238778, PMID 16460752, PMID 24549054, PMID 7772607, PMID 14702039, PMID 17974005